One subsystem of LPL_RA5 (Devlin-Moyer/macaw), a genome-scale metabolic model of Lactiplantibacillus plantarum WCFS1: 3 reactions and 2 genes.

1. ATP:lipoate adenylyltransferase, EC 6.3.1.20
   ATP + (R)-Lipoate ⇌ Diphosphate + Lipoyl-AMP  (system)
   Genes: lp_2643 or lp_2734

2. rxn07585, EC 6.3.1.20
   Lipoyl-AMP + Apoprotein ⇌ AMP + Protein N6-(lipoyl)lysine  (system)
   Genes: lp_2643 or lp_2734

3. [lipoyl-carrier protein]-L-lysine:lipoate ligase (AMP-forming), EC 6.3.1.20
   ATP + Apoprotein + (R)-Lipoate ⇌ Diphosphate + AMP + Protein N6-(lipoyl)lysine  (system)
   Genes: lp_2643 or lp_2734

Subsystem: Lipoic acid metabolism